One subsystem of new_model_v2 (LewisLabUCSD/celegans_reconciliation), a genome-scale metabolic model of an organism or community that the file does not name: 3 reactions.

1. Farnesyl-diphosphate farnesyltransferase, EC 2.5.1.21
   2 Farnesyl diphosphate → presqualene diphosphate + Diphosphate  (cytosol)

2. squalene synthase, EC 2.5.1.21
   presqualene diphosphate + proton + Nicotinamide adenine dinucleotide phosphate - reduced → squalene + Diphosphate + Nicotinamide adenine dinucleotide phosphate  (cytosol)

3. RXN909_31_c, EC 1.14.99.7
   squalene + proton + Nicotinamide adenine dinucleotide phosphate - reduced + O2 → H2O + (S)-2,3-epoxysqualene + Nicotinamide adenine dinucleotide phosphate  (cytosol)

Subsystem: epoxysqualene biosynthesis